# Sphingolipid metabolism - Corynebacterium pseudotuberculosis 3/99-5
KEGG pathway cpl00600
Organism: Corynebacterium pseudotuberculosis 3/99-5 (Prokaryotes > Bacteria > Actinomycetota > Corynebacterium)
Derived from the reference map by orthology, which does not show that the pathway is active here.
Class: Metabolism > Lipid metabolism

Reactions
  GM4 => Galactosylceramide. Galactosylceramide + N-Acetylneuraminate <=> GM4 + H2O (R04018, EC 3.2.1.18). Catalysed by sialidase-1: nanH (Cp3995_0391).
  GM3 => Lactosylceramide. Lactosylceramide + N-Acetylneuraminate <=> GM3 + H2O (R03491, EC 3.2.1.18). Catalysed by sialidase-1: nanH.
